Valine, leucine, and isoleucine metabolism in Streptococcus pneumoniae GA11304
Subsystem of AGORA2 Streptococcus pneumoniae GA11304, a genome-scale metabolic model of Streptococcus pneumoniae GA11304, version 2.01. It holds 22 reactions and 12 genes.

reaction | equation | compartment | EC | gene rule | PMID
DHAD1: dihydroxy-acid dehydratase (2,3-dihydroxy-3-methylbutanoate) | (R)-2,3-Dihydroxy-3-methylbutanoate -> 3-methyl-2-oxobutanoate + H2O | cytosol | 4.2.1.9 | 760763.3.2156.peg | -
3MOBS: 3-methyl-2-oxobutanoate synthase | 3-Carboxy-3-hydroxy-4-methylpentanoate + CoA + H+ <-> 3-methyl-2-oxobutanoate + Acetyl-CoA + H2O | cytosol | 2.3.3.13, 4.1.3.12 | 760763.3.649.peg or 760763.3.650.peg | -
VALTA: Valine Transaminase | 2-Oxoglutarate + L-valine <-> 3-methyl-2-oxobutanoate + L-glutamate | cytosol | 2.6.1.42, 2.6.1.6 | 760763.3.1272_18.peg | -
ILETA: Isoleucine Transaminase | 2-Oxoglutarate + L-isoleucine <-> 3-methyl-2-oxopentanoate + L-glutamate | cytosol | 2.6.1.42 | 760763.3.1272_18.peg | -
OIVD3: 2-oxoisovalerate dehydrogenase (acylating; 3-methyl-2-oxopentanoate) | 3-methyl-2-oxopentanoate + CoA + NAD+ -> 2-methylbutanoyl-CoA(4-) + CO2 + NADH | cytosol | 1.2.1.25 | - | -
LEUTA: Leucine Transaminase | 2-Oxoglutarate + L-leucine <-> 4-methyl-2-oxopentanoate + L-glutamate | cytosol | 2.6.1.42, 2.6.1.6, 2.6.1.67 | 760763.3.1272_18.peg | -
OIVD1r: 2-oxoisovalerate dehydrogenase (acylating; 4-methyl-2-oxopentaoate) | 4-methyl-2-oxopentanoate + CoA + NAD+ <-> CO2 + Isovaleryl-CoA + NADH | cytosol | 1.2.1.25 | - | -
IPMD2: (2R,3S)-3-methylmalate:NAD+ oxidoreductase | D-erythro-3-Methylmalate + NAD+ -> 2-Oxobutanoate + CO2 + NADH | cytosol | - | 760763.3.648.peg | -
ACHBPL: (S)-2-Aceto-2-hydroxybutanoate pyruvate-lyase (carboxylating) | 2-Oxobutanoate + Hydroxy ethyl Thiamin diphosphate <-> (S)-2-Aceto-2-hydroxybutanoate + Thiamine diphosphate | cytosol | 2.2.1.6 | 760763.3.447_6.peg or 760763.3.448_7.peg | -
2AHBUTI: (S)-2-Aceto-2-hydroxybutanoate isomerase | (S)-2-Aceto-2-hydroxybutanoate <-> (R)-3-Hydroxy-3-methyl-2-oxopentanoate | cytosol | 1.1.1.86, 5.4.99.3 | SPAR22_RS05830 | -
23DHMPO: (R)-2,3-Dihydroxy-3-methylpentanoate:NADP+ oxidoreductase | (R)-2,3-Dihydroxy-3-methylpentanoate + NADP+ <-> (R)-3-Hydroxy-3-methyl-2-oxopentanoate + H+ + NADPH | cytosol | 1.1.1.86 | SPAR22_RS05830 | -
KARA2: ketol-acid reductoisomerase (2-Acetolactate) | (S)-2-Aceto-2-hydroxybutanoate + H+ + NADPH <-> (R)-2,3-Dihydroxy-3-methylpentanoate + NADP+ | cytosol | 1.1.1.86 | 760763.3.449.peg | -
DHAD2: Dihydroxy-acid dehydratase (2,3-dihydroxy-3-methylpentanoate) | (R)-2,3-Dihydroxy-3-methylpentanoate -> 3-methyl-2-oxopentanoate + H2O | cytosol | 4.2.1.9 | 760763.3.2156.peg | -
ACLS_a: pyruvatethiamin diphosphate acetaldehydetransferase | H+ + Pyruvate + Thiamine diphosphate -> CO2 + Hydroxy ethyl Thiamin diphosphate | cytosol | 2.2.1.6 | SPAR22_RS05825 and SPAR22_RS05820 | -
ACLS_b: 2-Acetolactate pyruvate-lyase (carboxylating) | (S)-2-Acetolactate + Thiamine diphosphate <-> Hydroxy ethyl Thiamin diphosphate + Pyruvate | cytosol | 2.2.1.6 | 760763.3.447_6.peg or 760763.3.448_7.peg | -
IPMDr: 3-isopropylmalate dehydrogenase (EC 1.1.1.85) | 3-Carboxy-2-hydroxy-4-methylpentanoate + NAD+ <-> 3-Carboxy-4-methyl-2-oxopentanoate + H+ + NADH | cytosol | 1.1.1.85 | 760763.3.648.peg | -
OMCDC: 2-Oxo-4-methyl-3-carboxypentanoate decarboxylation | 3-Carboxy-4-methyl-2-oxopentanoate + H+ -> 4-methyl-2-oxopentanoate + CO2 | cytosol | 1.1.1.85 | - | -
IPPMIa: 3-isopropylmalate dehydratase | 3-Carboxy-2-hydroxy-4-methylpentanoate <-> 2-Isopropylmaleate + H2O | cytosol | 4.2.1.33 | 760763.3.646_16.peg | -
IPPMIb: 2-isopropylmalate hydratase | 2-Isopropylmaleate + H2O <-> 3-Carboxy-3-hydroxy-4-methylpentanoate | cytosol | 4.2.1.33 | 760763.3.646_16.peg | -
KARA1: ketol-acid reductoisomerase (2,3-dihydroxy-3-methylbutanoate) | (R)-2,3-Dihydroxy-3-methylbutanoate + NADP+ <-> (S)-2-Acetolactate + H+ + NADPH | cytosol | 1.1.1.86 | 760763.3.449.peg | -
ALACI: (S)-2-Acetolactate isomerase | (S)-2-Acetolactate <-> 2-Oxo-3-hydroxyisovalerate | cytosol | 5.4.99.3, 1.1.1.86 | 760763.3.449.peg | -
KARA3: ketol-acid reductoisomerase (2,3-dihydroxy-3-methylbutanoate) | (R)-2,3-Dihydroxy-3-methylbutanoate + NADP+ <-> 2-Oxo-3-hydroxyisovalerate + H+ + NADPH | cytosol | 1.1.1.86 | 760763.3.449.peg | -

Genes: SPAR22_RS05830, 760763.3.649.peg, 760763.3.650.peg, 760763.3.447_6.peg, 760763.3.448_7.peg, SPAR22_RS05825, SPAR22_RS05820, 760763.3.449.peg, 760763.3.2156.peg, 760763.3.1272_18.peg, 760763.3.648.peg, 760763.3.646_16.peg